One subsystem of 1121333.3 (emmamglass/ProbioticsAndWomensHealth), a genome-scale metabolic model of Thomasclavelia saccharogumia DSM 17460: 6 reactions and 10 genes.
The model file names no subsystems; reactions are grouped by the subsystem or pathway that their identifiers have in BiGG, VMH, KEGG or MetaCyc, so a group may be only a fragment of its pathway.
Gene identifiers with a prefix, such as erm:EYR00_00575, appear to be sequence matches in KEGG and can belong to other species.

reaction | equation | compartment | EC | gene rule | PMID
5,10-methylenetetrahydromethanopterin:glycine hydroxymethyltransferase | H4MPT + L-Serine ⇌ 5,10-Methylenetetrahydromethanopterin + H2O + Glycine | cytosol | 2.1.2.-, 2.1.2.1 | erm:EYR00_00575 | -
carbon-monoxide,water:ferredoxin oxidoreductase | Reducedferredoxin + CO2 + 3 H+ ⇌ CO + Oxidizedferredoxin + H2O | cytosol | 1.2.7.4 | msi:Msm_0561 | -
Fructose-Bisphosphate Aldolase, Putative | Glycerone-phosphate + Glyceraldehyde3-phosphate ⇌ D-fructose-1,6-bisphosphate | cytosol | 4.1.2.13 | erm:EYR00_01705 | -
Phosphofructokinase | D-fructose-6-phosphate + ATP ⇌ D-fructose-1,6-bisphosphate + ADP + H+ | cytosol | 2.7.1.11 | erm:EYR00_04525 or erm:EYR00_06900 or erm:EYR00_04940 or erm:EYR00_05475 or erm:EYR00_14825 | -
Fructose-1,6-Bisphosphatase, Putative / D-Fructose-1,6-Bisphosphate 1-Phosphohydrolase, Putative / Fbpase, Putative | H2O + D-fructose-1,6-bisphosphate ⇌ Phosphate + D-fructose-6-phosphate | cytosol | 3.1.3.11 | mfun:GXM21_01245 | -
Formate dehydrogenase (NADP+) | NADP + Formate → NADPH + CO2 | cytosol | 1.17.1.10, 1.2.1.43 | psel:GM415_12865 | -

Subsystem: Methane metabolism